gapseq_com (YunliEricHsieh/IMIC): Reactions with no subsystem (part 41 of 102)
Organism: an organism or community that the file does not name
28846 reactions and 7829 genes.

- MNXM731835 + 2 MNXM731953 -> 2 MNXM1 + MNXM23 + 2 MNXM731962 in the cytosol_7. MNXR151783_c7, encoded by HLX49_RS00580 or HLX49_RS03045 or HLX49_RS09485 or HLX49_RS10375.
- MNXM1 + MNXM738702 + MNXM731037 -> MNXM5 + MNXM1453 + MNXM90886 in the cytosol_7. MNXR145079_c7, encoded by HLX49_RS07940.
- MNXM1453 -> MNXM405 in the cytosol_7. MNXR99850_c7_r, encoded by HLX49_RS07075.
- 2 MNXM405 -> 2 H2O + MNXM1 + MNXM554 in the cytosol_7. MNXR103095_c7, encoded by HLX49_RS09035.
- MNXM1 + MNXM741393 + MNXM735848 -> MNXM729066 + MNXM2091 in the cytosol_7. MNXR148574_c7, encoded by HLX49_RS06525.
- MNXM729066 + MNXM2091 -> MNXM1 + MNXM741393 + MNXM735848 in the cytosol_7. MNXR148574_c7_r, no gene assigned.
- MNXM1 + MNXM741393 + MNXM2429 -> MNXM729066 + MNXM737599 in the cytosol_7. MNXR149041_c7, encoded by (HLX49_RS11470 or HLX49_RS13680 or HLX49_RS16745) and HLX49_RS13675.
- MNXM729066 + MNXM737599 -> MNXM1 + MNXM741393 + MNXM2429 in the cytosol_7. MNXR149041_c7_r, encoded by HLX49_RS00580 or HLX49_RS03045 or HLX49_RS09485 or HLX49_RS10375.
- MNXM1 + MNXM733503 + MNXM2228 -> MNXM162270 + MNXM737233 in the cytosol_7. MNXR149254_c7, encoded by HLX49_RS12910.
- MNXM1 + MNXM738702 + MNXM735438 + MNXM2787 -> H2O + MNXM5 + MNXM4499 in the cytosol_7. MNXR149638_c7, encoded by HLX49_RS16110.
- MNXM5 + MNXM1994 -> MNXM1 + MNXM738702 + MNXM831 in the cytosol_7. MNXR109407_c7, encoded by HLX49_RS01710.
- MNXM1 + MNXM9 + MNXM728364 -> MNXM1103285 + MNXM739961 in the cytosol_7. MNXR192222_c7, encoded by HLX49_RS08410.
- MNXM1 + MNXM1104266 + MNXM5523 -> MNXM26 + MNXM738113 in the cytosol_7. MNXR111417_c7, encoded by HLX49_RS01505.
- MNXM26 + MNXM729261 -> MNXM1 + MNXM1104266 + MNXM739621 in the cytosol_7. MNXR146921_c7, encoded by (HLX49_RS11470 or HLX49_RS13680 or HLX49_RS16745) and HLX49_RS13675.
- MNXM1104266 + MNXM738499 -> MNXM727276 + MNXM731117 in the cytosol_7. MNXR111474_c7, encoded by HLX49_RS00580 or HLX49_RS03045 or HLX49_RS09485 or HLX49_RS10375.
- MNXM3 + MNXM727276 + MNXM2555 -> MNXM1 + MNXM11 + MNXM728294 + MNXM727687 in the cytosol_7. MNXR96667_c7, encoded by HLX49_RS14395.
- 2 MNXM1 + MNXM11 + MNXM728294 + MNXM732984 -> MNXM3 + MNXM114 + MNXM90667 in the cytosol_7. MNXR146137_c7_r, encoded by HLX49_RS09290 and HLX49_RS09280.
- H2O + MNXM3 + MNXM37 + MNXM1108206 -> 2 MNXM1 + MNXM741173 + MNXM11 + MNXM728294 + MNXM1107821 in the cytosol_7. MNXR153021_c7, encoded by HLX49_RS00440 or HLX49_RS09375.
- 2 MNXM1 + MNXM11 + MNXM728294 + MNXM741353 -> MNXM3 + MNXM737787 + MNXM91028 in the cytosol_7. MNXR146418_c7_r, encoded by HLX49_RS04505.
- MNXM3 + MNXM729613 -> MNXM1 + MNXM40333 + MNXM1107898 in the cytosol_7. MNXR106668_c7, encoded by HLX49_RS14115.
- MNXM1107898 -> MNXM1105856 in the cytosol_7. MNXR191976_c7_r, encoded by HLX49_RS06055.
- MNXM1105856 -> MNXM1106068 in the cytosol_7. MNXR136808_c7_r, no gene assigned.
- MNXM1107898 -> MNXM1105855 in the cytosol_7. MNXR145972_c7_r, encoded by HLX49_RS00955 or HLX49_RS10760.
- MNXM5 + MNXM1105855 -> MNXM1 + MNXM738702 + MNXM1104491 in the cytosol_7. MNXR192435_c7, encoded by HLX49_RS10020.
- MNXM1 + MNXM738702 + MNXM1104491 -> MNXM5 + MNXM1105856 in the cytosol_7. MNXR191105_c7_r, encoded by HLX49_RS03050 or HLX49_RS07305.
- H2O + MNXM5 + MNXM4077 -> 2 MNXM1 + MNXM738702 + MNXM3331 in the cytosol_7. MNXR109459_c7, encoded by HLX49_RS02525.
- 2 H2O + MNXM1 + MNXM2709 -> MNXM729302 + MNXM737266 in the cytosol_7. MNXR150090_c7, encoded by HLX49_RS01505.
- MNXM1 + MNXM10 + MNXM729302 + MNXM20 -> H2O + MNXM741173 + MNXM8 in the cytosol_7. MNXR144972_c7_r, encoded by HLX49_RS00410 or HLX49_RS11365.
- MNXM3 + MNXM741173 + MNXM722728 -> MNXM1 + MNXM9 + MNXM40333 + MNXM281 in the cytosol_7. MNXR140043_c7, encoded by HLX49_RS01180.
- 3 MNXM1 + 3 MNXM1106093 + MNXM406 -> 4 MNXM727276 + 3 MNXM13 + MNXM5784 in the cytosol_7. MNXR111572_c7, encoded by HLX49_RS11755.
- H2O + MNXM727276 + MNXM8 + MNXM305 -> MNXM1 + MNXM10 + MNXM60 + MNXM1106156 in the cytosol_7. MNXR101668_c7, encoded by HLX49_RS14115.
- MNXM10 + MNXM5 -> MNXM8 + MNXM738702 in the cytosol_7. MNXR101898_c7_r, encoded by HLX49_RS01000 or HLX49_RS00770 or HLX49_RS00710 or HLX49_RS02945 or HLX49_RS06010 or HLX49_RS05990 or HLX49_RS06195 or HLX49_RS12535 or HLX49_RS12975 or HLX49_RS14125 or HLX49_RS14525.
- 2 MNXM739527 + MNXM738702 + 3 MNXM735438 -> 2 H2O + MNXM1 + MNXM5 + 2 MNXM1107903 + 2 MNXM732471 in the cytosol_7. MNXR134221_c7, encoded by HLX49_RS15650 or HLX49_RS17010.
- MNXM1 + MNXM738702 + MNXM6837 -> MNXM5 + MNXM5389 in the cytosol_7. MNXR94943_c7, encoded by HLX49_RS00315 or HLX49_RS11145 or HLX49_RS15425 or HLX49_RS16060.
- MNXM5389 -> H2O + MNXM5959 in the cytosol_7. MNXR94878_c7, encoded by HLX49_RS07780 or HLX49_RS16155.
- MNXM1 + MNXM738702 + MNXM5959 -> MNXM5 + MNXM5679 in the cytosol_7. MNXR135778_c7, no gene assigned.
- MNXM8 + MNXM5679 -> MNXM1 + MNXM10 + MNXM5959 in the cytosol_7. MNXR135777_c7_r, encoded by HLX49_RS07290.
- MNXM1 + MNXM10 + MNXM1104266 -> MNXM727276 + MNXM8 + MNXM75 in the cytosol_7. MNXR190509_c7_r, encoded by HLX49_RS06765.
- MNXM3 + MNXM727276 + MNXM1212 -> MNXM1 + MNXM11 + MNXM728294 + MNXM726805 in the cytosol_7. MNXR146487_c7, encoded by HLX49_RS08410.
- 2 MNXM1 + MNXM11 + MNXM728294 + MNXM741236 -> MNXM3 + MNXM142 + MNXM90883 in the cytosol_7. MNXR146548_c7_r, encoded by HLX49_RS01645.
- MNXM142 -> MNXM729302 + MNXM159 in the cytosol_7. MNXR104714_c7, encoded by HLX49_RS06010 or HLX49_RS05990 or HLX49_RS14525.
- MNXM1 + MNXM738702 + MNXM729302 + MNXM20 -> H2O + MNXM741173 + MNXM5 in the cytosol_7. MNXR100086_c7_r, encoded by HLX49_RS12840.
- H2O + MNXM5 + MNXM6361 -> 2 MNXM1 + MNXM738702 + MNXM6362 in the cytosol_7. MNXR109745_c7, encoded by HLX49_RS08410.
- MNXM1 + MNXM731940 + MNXM5086 -> MNXM13 + MNXM740696 + MNXM6837 in the cytosol_7. MNXR135711_c7, encoded by HLX49_RS02860.
- MNXM1 + MNXM738702 + MNXM936 -> MNXM5 + MNXM114283 in the cytosol_7. MNXR97489_c7, no gene assigned.
- MNXM5 + MNXM114283 -> MNXM1 + MNXM738702 + MNXM936 in the cytosol_7. MNXR97489_c7_r, no gene assigned.
- MNXM1 + MNXM738702 + MNXM5960 -> MNXM5 + MNXM1469 in the cytosol_7. MNXR135780_c7, encoded by HLX49_RS00815 or HLX49_RS06820 or HLX49_RS07370 or HLX49_RS07620 or HLX49_RS08420 or HLX49_RS10385 or HLX49_RS10390.
- MNXM8 + MNXM1469 -> MNXM1 + MNXM10 + MNXM5960 in the cytosol_7. MNXR135779_c7_r, encoded by HLX49_RS00115 or HLX49_RS11100 or HLX49_RS11665.
- MNXM1 + MNXM10 + MNXM46 -> MNXM8 + MNXM1107192 in the cytosol_7. MNXR101439_c7_r, encoded by HLX49_RS07030.
- MNXM735438 + MNXM1107192 -> MNXM732620 + MNXM46 in the cytosol_7. MNXR101715_c7, encoded by HLX49_RS08210.
- MNXM741173 + MNXM46 -> MNXM20 + MNXM1108206 in the cytosol_7. MNXR192556_c7_r, encoded by HLX49_RS13820.
- MNXM1108206 -> MNXM729302 + MNXM737340 in the cytosol_7. MNXR96099_c7, encoded by HLX49_RS01020.
- MNXM1 + MNXM10 + MNXM729302 + MNXM1108542 -> H2O + MNXM1106164 + MNXM8 in the cytosol_7. MNXR146932_c7_r, encoded by HLX49_RS16545.
- MNXM1 + MNXM1106164 + MNXM10 + MNXM20 -> H2O + MNXM8 + MNXM735171 in the cytosol_7. MNXR188816_c7_r, encoded by HLX49_RS01000 or HLX49_RS00770 or HLX49_RS00710 or HLX49_RS02945 or HLX49_RS06010 or HLX49_RS05990 or HLX49_RS06195 or HLX49_RS12535 or HLX49_RS12975 or HLX49_RS14125 or HLX49_RS14525.
- H2O + MNXM8 + MNXM735171 -> MNXM1 + MNXM741173 + MNXM10 + MNXM741240 in the cytosol_7. MNXR146787_c7, encoded by HLX49_RS10600.
- 3 MNXM1 + 2 MNXM10 + MNXM740283 -> H2O + 2 MNXM8 + MNXM1104529 in the cytosol_7. MNXR146927_c7_r, encoded by HLX49_RS06020 or HLX49_RS06915 or HLX49_RS10355 or HLX49_RS12070.
- MNXM1104529 + MNXM73 -> MNXM9 + MNXM731472 in the cytosol_7. MNXR146653_c7, encoded by HLX49_RS00770 or HLX49_RS02945.
- MNXM9 + MNXM647 -> MNXM733114 + MNXM1108138 in the cytosol_7. MNXR146176_c7, encoded by HLX49_RS01675.
- MNXM733114 + MNXM1108138 -> MNXM9 + MNXM647 in the cytosol_7. MNXR146176_c7_r, encoded by HLX49_RS10020.
- MNXM9 + MNXM1101283 -> MNXM1 + MNXM1103205 + MNXM216 in the cytosol_7. MNXR188678_c7, no gene assigned.
- MNXM1 + MNXM738702 + MNXM728711 -> MNXM5 + MNXM728537 in the cytosol_7. MNXR135782_c7, encoded by HLX49_RS00815 or HLX49_RS06820 or HLX49_RS07370 or HLX49_RS07620 or HLX49_RS08420 or HLX49_RS10385 or HLX49_RS10390.
- H2O + MNXM5 + MNXM4040 -> 2 MNXM1 + MNXM738702 + MNXM4661 in the cytosol_7. MNXR109746_c7, encoded by HLX49_RS08410.
- MNXM1 + MNXM738702 + MNXM5961 -> MNXM5 + MNXM162372 in the cytosol_7. MNXR135784_c7, encoded by HLX49_RS00815 or HLX49_RS06820 or HLX49_RS07370 or HLX49_RS07620 or HLX49_RS08420 or HLX49_RS10385 or HLX49_RS10390.
- MNXM8 + MNXM162372 -> MNXM1 + MNXM10 + MNXM5961 in the cytosol_7. MNXR135783_c7_r, encoded by HLX49_RS03975 or HLX49_RS09945 or HLX49_RS10095 or HLX49_RS16540.
- MNXM1 + MNXM10 + MNXM23 -> MNXM8 + MNXM731834 in the cytosol_7. MNXR101037_c7_r, encoded by HLX49_RS06020 or HLX49_RS06915 or HLX49_RS10355 or HLX49_RS12070 or HLX49_RS00895.
- 2 MNXM731953 + MNXM731834 -> 2 MNXM1 + MNXM23 + 2 MNXM731962 in the cytosol_7. MNXR151787_c7, encoded by HLX49_RS00170.
- MNXM1 + MNXM738702 + MNXM5958 -> MNXM5 + MNXM728703 in the cytosol_7. MNXR135788_c7, encoded by HLX49_RS00815 or HLX49_RS06820 or HLX49_RS07370 or HLX49_RS07620 or HLX49_RS08420 or HLX49_RS10385 or HLX49_RS10390.
- H2O + MNXM5 + MNXM858 -> 2 MNXM1 + MNXM738702 + MNXM573 in the cytosol_7. MNXR109771_c7, encoded by HLX49_RS07780.
- MNXM1 + MNXM1104266 + MNXM731940 -> MNXM727276 + MNXM13 + MNXM727386 in the cytosol_7. MNXR145330_c7, no gene assigned.
- MNXM727276 + MNXM1872 -> H2O + MNXM1104266 + MNXM480 in the cytosol_7. MNXR190690_c7, encoded by HLX49_RS07690.
- MNXM1104266 + MNXM738494 -> MNXM727276 + MNXM731112 in the cytosol_7. MNXR111478_c7, encoded by HLX49_RS00580 or HLX49_RS03045 or HLX49_RS09485 or HLX49_RS10375.
- MNXM727276 + MNXM735308 -> MNXM1 + MNXM1104266 + MNXM1104318 in the cytosol_7. MNXR109642_c7, encoded by HLX49_RS04670.
- MNXM1104266 + MNXM731086 -> MNXM727276 + MNXM731107 in the cytosol_7. MNXR111482_c7, encoded by HLX49_RS04505.
- MNXM3 + MNXM727276 + MNXM3318 -> MNXM11 + MNXM728294 + MNXM3070 in the cytosol_7. MNXR111059_c7, encoded by HLX49_RS07290 or HLX49_RS11145.
- MNXM1 + MNXM11 + MNXM728294 + MNXM741267 -> MNXM3 + MNXM199 + MNXM90885 in the cytosol_7. MNXR146738_c7_r, encoded by HLX49_RS10380.
- MNXM20 + MNXM199 -> MNXM741173 + MNXM732866 in the cytosol_7. MNXR96230_c7, encoded by HLX49_RS14395.
- MNXM736417 + MNXM732866 -> MNXM959 in the cytosol_7. MNXR94792_c7, encoded by HLX49_RS14020.
- MNXM1 + MNXM738702 + MNXM959 -> MNXM5 + MNXM593 in the cytosol_7. MNXR97779_c7_r, encoded by HLX49_RS07155 or HLX49_RS13685 or HLX49_RS16740.
- MNXM3 + MNXM144 + MNXM593 -> 2 MNXM1 + MNXM11 + MNXM728294 + MNXM734864 in the cytosol_7. MNXR102345_c7, encoded by HLX49_RS01000 or HLX49_RS00770 or HLX49_RS00710 or HLX49_RS02945 or HLX49_RS06010 or HLX49_RS05990 or HLX49_RS06195 or HLX49_RS12535 or HLX49_RS12975 or HLX49_RS14125 or HLX49_RS14525.
- MNXM1 + MNXM11 + MNXM92324 -> MNXM1103553 + MNXM92760 in the cytosol_7. MNXR108458_c7_r, encoded by (HLX49_RS11470 or HLX49_RS13680 or HLX49_RS16745) and HLX49_RS13675.
- MNXM1103553 + MNXM1108206 + MNXM1101868 -> 2 MNXM1 + MNXM9 + MNXM1103285 + MNXM1103622 in the cytosol_7. MNXR192666_c7, encoded by HLX49_RS00815 or HLX49_RS06820 or HLX49_RS07370 or HLX49_RS07620 or HLX49_RS08420 or HLX49_RS10385 or HLX49_RS10390.
- MNXM1103622 -> MNXM728294 + MNXM737340 in the cytosol_7. MNXR190613_c7, encoded by HLX49_RS08310.
- H2O + MNXM728294 -> MNXM9 + MNXM1105760 in the cytosol_7. MNXR188533_c7, encoded by HLX49_RS06735.
- H2O + MNXM1105760 -> MNXM168 + MNXM3548 in the cytosol_7. MNXR173173_c7, encoded by HLX49_RS09195 or HLX49_RS16660.
- MNXM733114 + MNXM3548 -> H2O + MNXM1103400 in the cytosol_7. MNXR173225_c7_r, encoded by HLX49_RS00955 or HLX49_RS10760.
- H2O + MNXM1103400 -> MNXM733114 + MNXM3548 in the cytosol_7. MNXR173225_c7, encoded by HLX49_RS10020.
- MNXM732487 + MNXM3548 -> H2O + MNXM1103335 in the cytosol_7. MNXR173242_c7_r, encoded by HLX49_RS00580 or HLX49_RS03045 or HLX49_RS09485 or HLX49_RS10375.
- MNXM174 + MNXM3548 -> H2O + MNXM1103769 in the cytosol_7. MNXR173282_c7_r, encoded by HLX49_RS03040 or HLX49_RS09490.
- MNXM9 + MNXM1103769 -> MNXM1103205 + MNXM174 in the cytosol_7. MNXR188726_c7, encoded by HLX49_RS10020.
- MNXM1104453 + MNXM174 -> MNXM1 + MNXM11 + MNXM1104385 in the cytosol_7. MNXR189022_c7, encoded by HLX49_RS05765 or HLX49_RS08670.
- H2O + MNXM3 + MNXM37 + MNXM1104385 -> 3 MNXM1 + MNXM741173 + MNXM11 + MNXM728294 + MNXM1101285 in the cytosol_7. MNXR188149_c7, encoded by HLX49_RS00440.
- MNXM1 + MNXM11 + MNXM728294 + MNXM730168 -> MNXM3 + MNXM1108206 + MNXM90752 in the cytosol_7. MNXR153042_c7_r, encoded by HLX49_RS08410.
- MNXM3 + MNXM732471 + MNXM1108206 -> 2 MNXM1 + MNXM11 + MNXM728294 + MNXM722743 in the cytosol_7. MNXR138060_c7, no gene assigned.
- MNXM1 + MNXM11 + MNXM728294 + MNXM741246 -> MNXM3 + MNXM1106164 + MNXM90881 in the cytosol_7. MNXR145486_c7_r, encoded by HLX49_RS04480 or HLX49_RS12105 or HLX49_RS13735.
- MNXM1 + MNXM1106164 + MNXM738702 + MNXM20 -> H2O + MNXM5 + MNXM735171 in the cytosol_7. MNXR188818_c7_r, encoded by HLX49_RS03675 or HLX49_RS10335 or HLX49_RS11360.
- MNXM5 + MNXM582 -> MNXM1 + MNXM738702 + MNXM936 in the cytosol_7. MNXR109861_c7, encoded by HLX49_RS07780.
- MNXM1 + MNXM738702 + MNXM232 -> MNXM5 + MNXM191 in the cytosol_7. MNXR101891_c7, encoded by HLX49_RS16445.
- MNXM5 + MNXM732881 -> MNXM1 + MNXM738702 + MNXM310 in the cytosol_7. MNXR145410_c7, encoded by HLX49_RS16485.
- MNXM1 + MNXM2178 + MNXM738702 -> MNXM5 + MNXM558 in the cytosol_7. MNXR101893_c7, encoded by HLX49_RS16445.
- MNXM5 + MNXM733956 -> MNXM1 + MNXM738702 + MNXM733586 in the cytosol_7. MNXR153351_c7, encoded by HLX49_RS15425.
- 2 MNXM1 + MNXM92575 -> MNXM13 + MNXM162980 in the cytosol_7. MNXR135980_c7, encoded by HLX49_RS01740 or HLX49_RS01975 or HLX49_RS04590 or HLX49_RS05935 or HLX49_RS16955.
- 2 MNXM1 + MNXM92581 -> MNXM13 + MNXM162700 in the cytosol_7. MNXR135981_c7, encoded by HLX49_RS04480 or HLX49_RS12105 or HLX49_RS13735.
- 2 MNXM1 + MNXM92580 -> MNXM13 + MNXM146608 in the cytosol_7. MNXR135982_c7, encoded by HLX49_RS07030.
- 2 MNXM1 + MNXM734049 -> MNXM13 + MNXM32178 in the cytosol_7. MNXR146145_c7, encoded by HLX49_RS08380 or HLX49_RS08375.
- 2 MNXM1 + MNXM92576 -> MNXM13 + MNXM1945 in the cytosol_7. MNXR135983_c7, encoded by HLX49_RS00815 or HLX49_RS06820 or HLX49_RS07370 or HLX49_RS07620 or HLX49_RS08420 or HLX49_RS10385 or HLX49_RS10390.
- 2 MNXM1 + MNXM740002 -> MNXM13 + MNXM733923 in the cytosol_7. MNXR146147_c7, encoded by HLX49_RS00815 or HLX49_RS06820 or HLX49_RS07370 or HLX49_RS07620 or HLX49_RS08420 or HLX49_RS10385 or HLX49_RS10390.
- 2 MNXM1 + MNXM92578 -> MNXM13 + MNXM162770 in the cytosol_7. MNXR135984_c7, encoded by HLX49_RS00815 or HLX49_RS06820 or HLX49_RS07370 or HLX49_RS07620 or HLX49_RS08420 or HLX49_RS10385 or HLX49_RS10390.
- MNXM1 + MNXM735438 + MNXM1104352 -> MNXM732620 + MNXM1104783 in the cytosol_7. MNXR152841_c7, encoded by HLX49_RS00185.
- H2O + MNXM1104783 -> MNXM1103315 in the cytosol_7. MNXR190956_c7_r, no gene assigned.
- MNXM1103315 -> H2O + MNXM1104783 in the cytosol_7. MNXR190956_c7, encoded by HLX49_RS00815 or HLX49_RS06820 or HLX49_RS07370 or HLX49_RS07620 or HLX49_RS08420 or HLX49_RS10385 or HLX49_RS10390.
- MNXM8 + MNXM1103315 -> MNXM1 + MNXM10 + MNXM1104572 in the cytosol_7. MNXR188212_c7, encoded by HLX49_RS04545.
- MNXM1 + MNXM10 + MNXM75 -> MNXM8 + MNXM1108092 in the cytosol_7. MNXR95725_c7_r, encoded by (HLX49_RS00735 or HLX49_RS01010 or HLX49_RS09185 or HLX49_RS10945 or HLX49_RS16670) and HLX49_RS12040.
- MNXM8 + MNXM1108092 -> MNXM1 + MNXM10 + MNXM75 in the cytosol_7. MNXR95725_c7, encoded by HLX49_RS00085.
- MNXM1 + MNXM10 + MNXM729613 -> MNXM8 + MNXM736685 in the cytosol_7. MNXR146382_c7_r, encoded by HLX49_RS12530.
- MNXM8 + MNXM736685 -> MNXM1 + MNXM10 + MNXM729613 in the cytosol_7. MNXR146382_c7, encoded by (HLX49_RS00735 or HLX49_RS01010 or HLX49_RS09185 or HLX49_RS10945 or HLX49_RS16670) and HLX49_RS12040.
- MNXM1 + MNXM10 + MNXM281 -> MNXM8 + MNXM1103936 in the cytosol_7. MNXR190916_c7_r, encoded by HLX49_RS10900.
- MNXM1 + MNXM1103936 + MNXM1094915 -> MNXM1102376 + MNXM1104522 in the cytosol_7. MNXR165700_c7_r, encoded by HLX49_RS10685 and HLX49_RS10695.
- MNXM1102376 + MNXM1104522 -> MNXM1 + MNXM1103936 + MNXM1094915 in the cytosol_7. MNXR165700_c7, encoded by HLX49_RS00210.
- H2O + MNXM3 + MNXM37 + MNXM1094915 -> MNXM1 + MNXM9 + MNXM40333 + MNXM741173 + MNXM1094916 in the cytosol_7. MNXR165854_c7, no gene assigned.
- MNXM3 + MNXM1094916 -> MNXM1 + MNXM9 + MNXM40333 + MNXM1105983 in the cytosol_7. MNXR108734_c7, encoded by HLX49_RS06560.
- MNXM3 + MNXM60 + MNXM1105983 -> MNXM1 + MNXM9 + MNXM40333 + MNXM728322 in the cytosol_7. MNXR111053_c7, encoded by HLX49_RS15425.
- 2 H2O + MNXM1 + MNXM5613 -> MNXM729302 + MNXM1105732 in the cytosol_7. MNXR145814_c7, encoded by HLX49_RS01000 or HLX49_RS02945 or HLX49_RS06010 or HLX49_RS05990 or HLX49_RS06195 or HLX49_RS12535 or HLX49_RS12975 or HLX49_RS14125 or HLX49_RS14525.
- MNXM1105732 + MNXM244 -> MNXM23 + MNXM144 in the cytosol_7. MNXR95865_c7, encoded by HLX49_RS09620.
- MNXM3 + MNXM144 + MNXM2583 -> 2 MNXM1 + MNXM11 + MNXM728294 + MNXM735771 in the cytosol_7. MNXR112807_c7, encoded by HLX49_RS12355 or HLX49_RS13260.
- MNXM1 + MNXM11 + MNXM728294 + MNXM18743 -> MNXM3 + MNXM727276 + MNXM8601 in the cytosol_7. MNXR136150_c7_r, encoded by HLX49_RS14615.
- MNXM3 + MNXM729613 -> MNXM1 + MNXM40333 + MNXM1104787 in the cytosol_7. MNXR145338_c7, encoded by HLX49_RS05275 or HLX49_RS09320.
- MNXM3 + MNXM1104787 -> MNXM1 + MNXM40333 + MNXM1106095 in the cytosol_7. MNXR147510_c7, encoded by HLX49_RS04760.
- MNXM1 + MNXM91692 -> MNXM13 + MNXM91271 in the cytosol_7. MNXR136189_c7, encoded by HLX49_RS14615.
- MNXM1 + MNXM1106786 -> MNXM13 + MNXM6673 in the cytosol_7. MNXR192681_c7, encoded by HLX49_RS08770.
- MNXM1 + MNXM91071 -> MNXM13 + MNXM6748 in the cytosol_7. MNXR100560_c7, encoded by HLX49_RS00115 or HLX49_RS01520 or HLX49_RS04115 or HLX49_RS11040 or HLX49_RS14570.
- MNXM1 + MNXM738702 + MNXM727389 -> MNXM5 + MNXM7517 in the cytosol_7. MNXR145766_c7, no gene assigned.
- H2O + MNXM5 + MNXM2283 -> 2 MNXM1 + MNXM738702 + MNXM726760 in the cytosol_7. MNXR111077_c7, encoded by HLX49_RS07290 or HLX49_RS14670.
- H2O + MNXM1 + MNXM1104781 -> MNXM1105905 in the cytosol_7. MNXR189353_c7, no gene assigned.
- H2O + MNXM1105905 -> 2 MNXM1 + MNXM727276 + MNXM1105919 in the cytosol_7. MNXR148109_c7, encoded by HLX49_RS14115.
- MNXM1 + MNXM738702 + MNXM1108176 -> MNXM5 + MNXM1233 in the cytosol_7. MNXR191939_c7, no gene assigned.
- MNXM8 + MNXM1233 -> MNXM1 + MNXM10 + MNXM1108175 in the cytosol_7. MNXR192072_c7_r, encoded by HLX49_RS08170.
- MNXM1 + MNXM10 + MNXM435 -> MNXM8 + MNXM89612 in the cytosol_7. MNXR95709_c7_r, encoded by HLX49_RS02460.
- MNXM8 + MNXM89612 -> MNXM1 + MNXM10 + MNXM435 in the cytosol_7. MNXR95709_c7, encoded by HLX49_RS02965 and (HLX49_RS09530 or HLX49_RS10880 or HLX49_RS16255).
- MNXM1 + MNXM10 + MNXM1108073 -> MNXM9 + MNXM8 + MNXM739946 in the cytosol_7. MNXR191943_c7_r, encoded by HLX49_RS06735.
- MNXM77 + MNXM739946 -> MNXM1106095 in the cytosol_7. MNXR153519_c7_r, encoded by HLX49_RS00585.
- MNXM77 + MNXM739946 -> MNXM1103932 in the cytosol_7. MNXR146532_c7_r, encoded by HLX49_RS02930.
- MNXM735090 + MNXM739946 -> MNXM730763 in the cytosol_7. MNXR151536_c7_r, encoded by HLX49_RS09025.
- MNXM737787 + MNXM730763 -> H2O + MNXM741553 + MNXM739946 in the cytosol_7. MNXR146414_c7, encoded by HLX49_RS16735.
- MNXM739946 + MNXM1108350 -> MNXM256 + MNXM186 in the cytosol_7. MNXR110598_c7_r, encoded by HLX49_RS00855 or HLX49_RS05975.
- MNXM186 + MNXM258 -> MNXM1107898 + MNXM739946 in the cytosol_7. MNXR106812_c7_r, encoded by HLX49_RS00580 or HLX49_RS03045 or HLX49_RS09485 or HLX49_RS10375.
- MNXM186 -> MNXM145 in the cytosol_7. MNXR104083_c7_r, encoded by HLX49_RS03180 or HLX49_RS13665.
- MNXM145 -> MNXM1 + MNXM39 + MNXM1102295 in the cytosol_7. MNXR190887_c7, encoded by ((HLX49_RS00315 or HLX49_RS00320 or HLX49_RS02295 or HLX49_RS11005 or HLX49_RS14715 or HLX49_RS16075) and (HLX49_RS01065 or HLX49_RS01060 or HLX49_RS02300 or HLX49_RS05550 or HLX49_RS05775 or HLX49_RS06955 or HLX49_RS07180 or HLX49_RS07325 or HLX49_RS07175 or HLX49_RS10205 or HLX49_RS10200 or HLX49_RS11000 or HLX49_RS12140 or HLX49_RS12145 or HLX49_RS12940 or HLX49_RS14710 or HLX49_RS15425 or HLX49_RS15520 or HLX49_RS16060)) or HLX49_RS07290 or HLX49_RS14460.
- MNXM737103 + MNXM1102295 -> 2 H2O + MNXM1 + MNXM9 + MNXM1107755 in the cytosol_7. MNXR190029_c7, encoded by HLX49_RS10600.
- 2 H2O + MNXM1 + MNXM9 + MNXM1107755 -> MNXM737103 + MNXM1102295 in the cytosol_7. MNXR190029_c7_r, encoded by HLX49_RS03040 or HLX49_RS09490.
- MNXM1 + MNXM20 + MNXM799 -> MNXM13 + MNXM730932 in the cytosol_7. MNXR146406_c7, encoded by HLX49_RS01180.
- MNXM730932 -> MNXM23 + MNXM727528 in the cytosol_7. MNXR150169_c7, encoded by HLX49_RS01180.
- MNXM23 + MNXM144 -> MNXM1105732 + MNXM244 in the cytosol_7. MNXR95865_c7_r, no gene assigned.
- MNXM1105732 + MNXM305 -> MNXM23 + MNXM732376 in the cytosol_7. MNXR134416_c7, encoded by HLX49_RS02955.
- MNXM23 + MNXM1094052 -> MNXM1108564 in the cytosol_7. MNXR192079_c7_r, encoded by HLX49_RS14455.
- MNXM1108564 -> MNXM23 + MNXM1094052 in the cytosol_7. MNXR192079_c7, encoded by HLX49_RS12415.
- MNXM23 + MNXM729302 + MNXM735173 -> H2O + MNXM927 in the cytosol_7. MNXR96943_c7_r, encoded by HLX49_RS01000 or HLX49_RS00770 or HLX49_RS00710 or HLX49_RS02945 or HLX49_RS06010 or HLX49_RS05990 or HLX49_RS06195 or HLX49_RS12535 or HLX49_RS12975 or HLX49_RS14125 or HLX49_RS14525.
- H2O + MNXM927 -> MNXM23 + MNXM729302 + MNXM735173 in the cytosol_7. MNXR96943_c7, encoded by HLX49_RS09945 or HLX49_RS10095 or HLX49_RS16540.
- MNXM23 + MNXM1705 -> MNXM1103847 + MNXM256 in the cytosol_7. MNXR190694_c7_r, no gene assigned.
- MNXM1103847 -> MNXM1638 in the cytosol_7. MNXR188297_c7, encoded by HLX49_RS00955 or HLX49_RS10760.
- MNXM1638 -> MNXM1103847 in the cytosol_7. MNXR188297_c7_r, encoded by HLX49_RS11820.
- MNXM256 + MNXM726902 -> MNXM1705 + MNXM159 in the cytosol_7. MNXR151559_c7_r, encoded by HLX49_RS00850 or HLX49_RS05980 or HLX49_RS09500 or HLX49_RS09495 or HLX49_RS10370.
- MNXM256 + MNXM740145 -> MNXM1024 + MNXM739354 in the cytosol_7. MNXR142260_c7_r, encoded by HLX49_RS03040 or HLX49_RS09490.
- MNXM1 + MNXM10 + MNXM1024 -> MNXM8 + MNXM1277 in the cytosol_7. MNXR100066_c7_r, no gene assigned.
- MNXM8 + MNXM1277 -> MNXM1 + MNXM10 + MNXM1024 in the cytosol_7. MNXR100066_c7, encoded by HLX49_RS00955 or HLX49_RS10760.
- MNXM1 + MNXM10 + MNXM1104385 -> H2O + MNXM8 + MNXM1101868 in the cytosol_7. MNXR188253_c7_r, encoded by HLX49_RS08170.
- H2O + MNXM1101868 -> MNXM1104518 in the cytosol_7. MNXR188247_c7, encoded by HLX49_RS06735.
- MNXM1104518 -> H2O + MNXM1101868 in the cytosol_7. MNXR188247_c7_r, encoded by HLX49_RS08170.
- H2O + MNXM8 + MNXM1101868 -> MNXM1 + MNXM10 + MNXM1104385 in the cytosol_7. MNXR188253_c7, encoded by HLX49_RS13655.
- MNXM1 + MNXM10 + MNXM1102164 -> MNXM8 + MNXM1105941 in the cytosol_7. MNXR189677_c7_r, encoded by HLX49_RS11605.
- MNXM8 + MNXM725944 -> MNXM10 + MNXM13 + MNXM159 in the cytosol_7. MNXR106779_c7, no gene assigned.
- 2 MNXM1 + MNXM10 + MNXM164 -> H2O + MNXM8 + MNXM577 in the cytosol_7. MNXR105209_c7_r, encoded by HLX49_RS01000 or HLX49_RS00770 or HLX49_RS00710 or HLX49_RS02945 or HLX49_RS06010 or HLX49_RS05990 or HLX49_RS06195 or HLX49_RS12535 or HLX49_RS12975 or HLX49_RS14125 or HLX49_RS14525.
- H2O + MNXM8 + MNXM577 -> 2 MNXM1 + MNXM10 + MNXM164 in the cytosol_7. MNXR105209_c7, encoded by HLX49_RS06650.
- 2 MNXM1 + MNXM10 + MNXM222 -> H2O + MNXM8 + MNXM734590 in the cytosol_7. MNXR100060_c7_r, encoded by HLX49_RS00240.
- H2O + MNXM8 + MNXM734590 -> 2 MNXM1 + MNXM10 + MNXM222 in the cytosol_7. MNXR100060_c7, encoded by HLX49_RS01590 or HLX49_RS11095 or HLX49_RS15220.
- MNXM1 + MNXM10 + MNXM392 -> MNXM8 + MNXM732052 in the cytosol_7. MNXR100325_c7_r, no gene assigned.
- MNXM8 + MNXM732052 -> MNXM1 + MNXM10 + MNXM392 in the cytosol_7. MNXR100325_c7, encoded by HLX49_RS00240.
- 2 MNXM1 + MNXM10 + MNXM217 -> H2O + MNXM8 + MNXM371 in the cytosol_7. MNXR96365_c7_r, encoded by HLX49_RS12640.
- H2O + MNXM8 + MNXM371 -> 2 MNXM1 + MNXM10 + MNXM217 in the cytosol_7. MNXR96365_c7, no gene assigned.
- MNXM1 + MNXM10 + MNXM541 -> MNXM8 + MNXM727604 in the cytosol_7. MNXR102527_c7_r, encoded by HLX49_RS06555.
- MNXM3 + MNXM727604 -> MNXM40333 + MNXM1108073 in the cytosol_7. MNXR191159_c7, encoded by HLX49_RS09560 or HLX49_RS14400 or HLX49_RS14405.
- MNXM40333 + MNXM1108073 -> MNXM3 + MNXM727604 in the cytosol_7. MNXR191159_c7_r, encoded by HLX49_RS16335.
- MNXM3 + MNXM90 -> MNXM1 + MNXM40333 + MNXM229 in the cytosol_7. MNXR96702_c7, encoded by HLX49_RS14090 or HLX49_RS15510.
- H2O + MNXM1 + MNXM6115 -> MNXM729302 + MNXM6908 in the cytosol_7. MNXR111785_c7, encoded by HLX49_RS10600.
- MNXM9 + MNXM6908 -> MNXM1993 + MNXM5554 in the cytosol_7. MNXR111786_c7, encoded by HLX49_RS10600.
- MNXM1104453 + MNXM1993 -> MNXM11 + MNXM6123 in the cytosol_7. MNXR190472_c7, encoded by HLX49_RS01000 or HLX49_RS02945 or HLX49_RS06010 or HLX49_RS05990 or HLX49_RS06195 or HLX49_RS12535 or HLX49_RS12975 or HLX49_RS14125 or HLX49_RS14525.
- MNXM1 + MNXM11 + MNXM728294 + MNXM16086 -> MNXM3 + MNXM727276 + MNXM8600 in the cytosol_7. MNXR136151_c7_r, encoded by HLX49_RS14615.
- MNXM3 + MNXM435 -> MNXM1 + MNXM40333 + MNXM739946 in the cytosol_7. MNXR146589_c7, encoded by HLX49_RS12630.
- MNXM1 + MNXM738702 + MNXM735438 + MNXM828 -> H2O + MNXM5 + MNXM961 in the cytosol_7. MNXR108259_c7, encoded by HLX49_RS04585.
- MNXM5 + MNXM733097 -> MNXM1 + MNXM738702 + MNXM728603 in the cytosol_7. MNXR152666_c7, encoded by HLX49_RS00815 or HLX49_RS03160 or HLX49_RS07370 or HLX49_RS07620 or HLX49_RS08420 or HLX49_RS10385 or HLX49_RS10390 or HLX49_RS02090.
- H2O + MNXM1 + MNXM734337 -> MNXM741173 + MNXM726749 in the cytosol_7. MNXR148456_c7, encoded by HLX49_RS04115.
- H2O + MNXM726749 -> MNXM1 + MNXM29 + MNXM726965 in the cytosol_7. MNXR149049_c7, encoded by (HLX49_RS00735 or HLX49_RS01010 or HLX49_RS09185 or HLX49_RS10945 or HLX49_RS16670) and HLX49_RS12040.
- 2 MNXM1 + 2 MNXM738702 + MNXM617 -> 2 MNXM5 + MNXM1103936 in the cytosol_7. MNXR188902_c7, encoded by HLX49_RS08410.
- MNXM1103936 + MNXM1104518 -> MNXM1102376 + MNXM1103365 in the cytosol_7. MNXR190625_c7_r, encoded by HLX49_RS03040 or HLX49_RS09490.
- MNXM1 + MNXM1102376 -> H2O + MNXM511 in the cytosol_7. MNXR188454_c7_r, encoded by HLX49_RS05230 or HLX49_RS14460.
- H2O + MNXM511 -> MNXM1 + MNXM1091982 in the cytosol_7. MNXR153595_c7, encoded by HLX49_RS07885.
- MNXM3 + MNXM1091982 -> MNXM9 + MNXM40333 + MNXM511 in the cytosol_7. MNXR153621_c7, encoded by HLX49_RS07885.
- MNXM40333 + MNXM411 -> MNXM1 + MNXM3 + MNXM266 in the cytosol_7. MNXR97053_c7_r, encoded by HLX49_RS10900.
- 12 MNXM1 + 8 MNXM738702 + 4 MNXM731940 + MNXM8756 -> 4 H2O + 4 MNXM13 + 8 MNXM5 + 4 MNXM740696 + MNXM8748 in the cytosol_7. MNXR137622_c7, encoded by HLX49_RS02175.
- MNXM5 + MNXM733050 -> MNXM1 + MNXM738702 + MNXM728607 in the cytosol_7. MNXR152676_c7, encoded by HLX49_RS00815 or HLX49_RS03160 or HLX49_RS07370 or HLX49_RS07620 or HLX49_RS08420 or HLX49_RS10385 or HLX49_RS10390 or HLX49_RS02090.
- 12 MNXM1 + 8 MNXM738702 + 4 MNXM731940 + MNXM7450 -> 4 H2O + 4 MNXM13 + 8 MNXM5 + 4 MNXM740696 + MNXM8750 in the cytosol_7. MNXR137623_c7, encoded by HLX49_RS02295 or HLX49_RS07290.
- MNXM5 + MNXM728726 -> MNXM1 + MNXM738702 + MNXM727386 in the cytosol_7. MNXR152672_c7, encoded by HLX49_RS00815 or HLX49_RS03160 or HLX49_RS07370 or HLX49_RS07620 or HLX49_RS08420 or HLX49_RS10385 or HLX49_RS10390 or HLX49_RS02090.
- 15 MNXM1 + 10 MNXM738702 + 5 MNXM731940 + MNXM8603 -> 5 H2O + 5 MNXM13 + 10 MNXM5 + 5 MNXM740696 + MNXM8998 in the cytosol_7. MNXR137624_c7, encoded by HLX49_RS07290.
- MNXM5 + MNXM733306 -> MNXM1 + MNXM738702 + MNXM728599 in the cytosol_7. MNXR152659_c7, encoded by HLX49_RS00815 or HLX49_RS03160 or HLX49_RS07370 or HLX49_RS07620 or HLX49_RS08420 or HLX49_RS10385 or HLX49_RS10390 or HLX49_RS02090.
- 15 MNXM1 + 10 MNXM738702 + 5 MNXM731940 + MNXM8756 -> 5 H2O + 5 MNXM13 + 10 MNXM5 + 5 MNXM740696 + MNXM8752 in the cytosol_7. MNXR137626_c7, encoded by HLX49_RS10600.
- MNXM5 + MNXM725897 -> MNXM1 + MNXM738702 + MNXM728611 in the cytosol_7. MNXR152680_c7, encoded by HLX49_RS00815 or HLX49_RS03160 or HLX49_RS07370 or HLX49_RS07620 or HLX49_RS08420 or HLX49_RS10385 or HLX49_RS10390 or HLX49_RS02090.
- 18 MNXM1 + 12 MNXM738702 + 6 MNXM731940 + MNXM8603 -> 6 H2O + 6 MNXM13 + 12 MNXM5 + 6 MNXM740696 + MNXM8708 in the cytosol_7. MNXR137628_c7, encoded by HLX49_RS16920.
- MNXM5 + MNXM728567 -> MNXM1 + MNXM738702 + MNXM728615 in the cytosol_7. MNXR152663_c7, encoded by HLX49_RS00815 or HLX49_RS03160 or HLX49_RS07370 or HLX49_RS07620 or HLX49_RS08420 or HLX49_RS10385 or HLX49_RS10390 or HLX49_RS02090.
- MNXM1 + cpd90019 -> MNXM13 + MNXM11919 in the cytosol_7. MNXR137708_c7, encoded by HLX49_RS06735.
- MNXM11919 -> MNXM101100 in the cytosol_7. MNXR137709_c7, encoded by (HLX49_RS00735 or HLX49_RS01010 or HLX49_RS09185 or HLX49_RS10945 or HLX49_RS16670) and HLX49_RS12040.
- MNXM101100 -> MNXM9 + MNXM3288 in the cytosol_7. MNXR137710_c7, encoded by HLX49_RS04190.
- MNXM9 + MNXM3288 -> MNXM101100 in the cytosol_7. MNXR137710_c7_r, encoded by HLX49_RS07030.
- MNXM101100 -> MNXM11919 in the cytosol_7. MNXR137709_c7_r, encoded by HLX49_RS03865.
- MNXM1 + MNXM3 + MNXM11919 -> MNXM40333 + MNXM83 in the cytosol_7. MNXR113468_c7, no gene assigned.
- MNXM40333 + MNXM2105 -> MNXM3 + MNXM458 in the cytosol_7. MNXR96349_c7_r, encoded by HLX49_RS10760.
- MNXM3 + MNXM733934 -> MNXM9 + MNXM40333 + MNXM83 + MNXM13 in the cytosol_7. MNXR153392_c7, encoded by HLX49_RS00825.
- MNXM40333 + MNXM344 -> MNXM3 + MNXM436 in the cytosol_7. MNXR96118_c7_r, encoded by (HLX49_RS00855 or HLX49_RS05975) and HLX49_RS10380.
- MNXM3 + MNXM735047 -> MNXM40333 + MNXM286 in the cytosol_7. MNXR101940_c7, encoded by HLX49_RS00580 or HLX49_RS03045 or HLX49_RS09485 or HLX49_RS10375.
- MNXM1104207 + MNXM286 -> MNXM1 + MNXM1103302 + MNXM735047 in the cytosol_7. MNXR190882_c7, encoded by HLX49_RS01505.
- MNXM1103302 + MNXM11398 -> MNXM66 + MNXM8382 in the cytosol_7. MNXR136257_c7_r, no gene assigned.
- MNXM509 + MNXM66 -> MNXM77 + MNXM223 in the cytosol_7. MNXR99881_c7, encoded by HLX49_RS01385.
- MNXM77 + MNXM244 -> MNXM731882 in the cytosol_7. MNXR151551_c7_r, encoded by HLX49_RS04835.
- MNXM731882 -> MNXM77 + MNXM244 in the cytosol_7. MNXR151551_c7, encoded by HLX49_RS01645.
- MNXM1 + MNXM10 + MNXM244 -> MNXM8 + MNXM872 in the cytosol_7. MNXR94902_c7_r, encoded by HLX49_RS00955 or HLX49_RS10760.
- MNXM8 + MNXM872 -> MNXM1 + MNXM10 + MNXM244 in the cytosol_7. MNXR94902_c7, encoded by HLX49_RS10020.
- MNXM1 + MNXM10 + MNXM1709 -> MNXM8 + MNXM440 in the cytosol_7. MNXR138245_c7_r, encoded by HLX49_RS12280 and (HLX49_RS12275 or HLX49_RS14200).
- MNXM8 + MNXM440 -> MNXM1 + MNXM10 + MNXM1709 in the cytosol_7. MNXR138245_c7, encoded by HLX49_RS02965 or HLX49_RS09530 or HLX49_RS16255.
- MNXM1 + MNXM10 + MNXM461 -> MNXM8 + MNXM740330 in the cytosol_7. MNXR107157_c7_r, encoded by HLX49_RS05270.
- MNXM8 + MNXM740330 -> MNXM1 + MNXM10 + MNXM461 in the cytosol_7. MNXR107157_c7, encoded by HLX49_RS05295.
- MNXM1 + MNXM10 + MNXM734590 -> MNXM8 + MNXM1107139 in the cytosol_7. MNXR107167_c7_r, no gene assigned.
- MNXM8 + MNXM1107139 -> MNXM1 + MNXM10 + MNXM734590 in the cytosol_7. MNXR107167_c7, encoded by HLX49_RS05295.
- 2 MNXM1 + MNXM10 + MNXM1407 -> H2O + MNXM8 + MNXM258 in the cytosol_7. MNXR97842_c7_r, encoded by HLX49_RS03040 or HLX49_RS09490.
- H2O + MNXM8 + MNXM258 -> 2 MNXM1 + MNXM10 + MNXM1407 in the cytosol_7. MNXR97842_c7, encoded by HLX49_RS16845.
- MNXM1 + MNXM10 + MNXM731281 -> MNXM8 + MNXM737068 in the cytosol_7. MNXR146765_c7_r, encoded by HLX49_RS15895.
- MNXM8 + MNXM737068 -> MNXM1 + MNXM10 + MNXM731281 in the cytosol_7. MNXR146765_c7, encoded by HLX49_RS16930.
- MNXM1 + MNXM10 + MNXM315 -> MNXM8 + MNXM1100481 in the cytosol_7. MNXR147471_c7_r, encoded by HLX49_RS06940.
- MNXM8 + MNXM1100481 -> MNXM1 + MNXM10 + MNXM315 in the cytosol_7. MNXR147471_c7, encoded by HLX49_RS02945 or HLX49_RS06010 or HLX49_RS05990 or HLX49_RS06195 or HLX49_RS12535 or HLX49_RS12975 or HLX49_RS14125.
- MNXM1 + MNXM10 + MNXM1103802 -> MNXM8 + MNXM1105912 in the cytosol_7. MNXR189650_c7_r, encoded by HLX49_RS09945 or HLX49_RS10095 or HLX49_RS16540.
- H2O + 2 MNXM8 + MNXM1281 -> 3 MNXM1 + 2 MNXM10 + MNXM1107769 in the cytosol_7. MNXR100587_c7, encoded by HLX49_RS16485.
- 2 MNXM1 + MNXM10 + MNXM1107683 -> H2O + MNXM8 + MNXM1105990 in the cytosol_7. MNXR146215_c7_r, encoded by HLX49_RS06005.
- H2O + MNXM8 + MNXM1105990 -> 2 MNXM1 + MNXM10 + MNXM1107683 in the cytosol_7. MNXR146215_c7, encoded by HLX49_RS02135.
- MNXM1 + MNXM10 + MNXM1105990 -> MNXM8 + MNXM1102094 in the cytosol_7. MNXR189842_c7_r, encoded by HLX49_RS06005.
- H2O + MNXM8 + MNXM735455 -> 2 MNXM1 + MNXM10 + MNXM1107769 in the cytosol_7. MNXR147168_c7, encoded by HLX49_RS00185.
- MNXM1 + MNXM10 + MNXM617 -> MNXM8 + MNXM281 in the cytosol_7. MNXR97399_c7_r, encoded by HLX49_RS07885.
- MNXM1 + MNXM738702 + MNXM281 -> MNXM5 + MNXM1103936 in the cytosol_7. MNXR190914_c7_r, encoded by HLX49_RS02965 and (HLX49_RS09530 or HLX49_RS10880 or HLX49_RS16255).
- MNXM1 + MNXM1105928 + MNXM1103936 + MNXM257 -> MNXM1102150 + MNXM234 + MNXM1107623 in the cytosol_7. MNXR191201_c7_r, encoded by HLX49_RS10600.
- H2O + MNXM234 -> MNXM9 + MNXM492 in the cytosol_7. MNXR102028_c7, encoded by HLX49_RS08705.
- MNXM9 + MNXM492 -> MNXM158 + MNXM1108138 in the cytosol_7. MNXR153408_c7, encoded by HLX49_RS06940.
- MNXM158 + MNXM1108138 -> MNXM9 + MNXM492 in the cytosol_7. MNXR153408_c7_r, encoded by HLX49_RS06735.
- MNXM9 + MNXM1104207 -> MNXM761 + MNXM1103205 in the cytosol_7. MNXR188732_c7, encoded by HLX49_RS14175 and HLX49_RS14170.
- MNXM9 + MNXM730841 -> MNXM1 + MNXM1103205 + MNXM1094080 in the cytosol_7. MNXR107431_c7, encoded by HLX49_RS06940.
- MNXM1 + 2 MNXM739527 + 3 MNXM738702 + 4 MNXM735438 -> 4 H2O + 3 MNXM5 + 2 MNXM1107903 + 2 MNXM732471 in the cytosol_7. MNXR191214_c7, encoded by HLX49_RS00440 or HLX49_RS09375.
- MNXM5 + MNXM740827 -> MNXM1 + MNXM738702 + MNXM733553 in the cytosol_7. MNXR147860_c7, encoded by HLX49_RS01860 and HLX49_RS01855.
- 3 MNXM1 + MNXM2588 -> MNXM5657 in the cytosol_7. MNXR112360_c7, encoded by HLX49_RS06020 or HLX49_RS10355.
- MNXM5657 -> 3 MNXM1 + MNXM2588 in the cytosol_7. MNXR112360_c7_r, encoded by HLX49_RS00955 or HLX49_RS10760.
- 3 MNXM1 + MNXM1103601 -> MNXM1103883 in the cytosol_7. MNXR112240_c7, encoded by HLX49_RS00055.
- MNXM1103883 -> 3 MNXM1 + MNXM1103601 in the cytosol_7. MNXR112240_c7_r, encoded by HLX49_RS00955 or HLX49_RS10760.
- MNXM1 + MNXM738702 + MNXM112 -> MNXM5 + MNXM1233 in the cytosol_7. MNXR173151_c7, encoded by HLX49_RS00955 or HLX49_RS10760.
- MNXM5 + MNXM1233 -> MNXM1 + MNXM738702 + MNXM112 in the cytosol_7. MNXR173151_c7_r, encoded by HLX49_RS05270.
- MNXM112 -> MNXM1108176 in the cytosol_7. MNXR153746_c7, encoded by HLX49_RS00200.
- MNXM1108176 -> MNXM112 in the cytosol_7. MNXR153746_c7_r, no gene assigned.
- MNXM3 + MNXM112 -> MNXM1 + MNXM40333 + MNXM1106067 in the cytosol_7. MNXR173148_c7, encoded by HLX49_RS10020.
- MNXM1 + MNXM738702 + MNXM1108175 -> MNXM5 + MNXM1233 in the cytosol_7. MNXR191940_c7, encoded by HLX49_RS00955 or HLX49_RS10760.
- MNXM5 + MNXM1233 -> MNXM1 + MNXM738702 + MNXM1108175 in the cytosol_7. MNXR191940_c7_r, encoded by HLX49_RS05270.
- MNXM3 + MNXM1108175 -> MNXM1 + MNXM40333 + MNXM1106067 in the cytosol_7. MNXR192436_c7, encoded by HLX49_RS01645.
- 2 H2O + MNXM1 + MNXM6272 -> MNXM729302 + MNXM331 in the cytosol_7. MNXR173257_c7, encoded by HLX49_RS00580 or HLX49_RS03045 or HLX49_RS09485 or HLX49_RS10375.
- MNXM331 -> MNXM741173 in the cytosol_7. MNXR100288_c7_r, encoded by HLX49_RS04905 and HLX49_RS04910.
- MNXM741173 + MNXM2225 -> MNXM20 + MNXM2224 in the cytosol_7. MNXR110239_c7, encoded by HLX49_RS03040 or HLX49_RS09490.
- MNXM20 + MNXM738068 -> MNXM741173 + MNXM1214 in the cytosol_7. MNXR153293_c7, encoded by (HLX49_RS00735 or HLX49_RS01010 or HLX49_RS09185 or HLX49_RS10945 or HLX49_RS16670) and HLX49_RS12040.
- MNXM741173 + MNXM1214 -> MNXM20 + MNXM738068 in the cytosol_7. MNXR153293_c7_r, encoded by HLX49_RS00955 or HLX49_RS06735 or HLX49_RS10760.
- MNXM20 + MNXM118 -> MNXM741173 + MNXM422 in the cytosol_7. MNXR103337_c7, encoded by HLX49_RS16485.
- H2O + MNXM8 + MNXM422 -> 2 MNXM1 + MNXM10 + MNXM192 in the cytosol_7. MNXR95191_c7, encoded by HLX49_RS16740.
- MNXM1 + MNXM10 + MNXM732880 -> MNXM8 + MNXM1118 in the cytosol_7. MNXR107413_c7_r, encoded by HLX49_RS07885.
- MNXM8 + MNXM1118 -> MNXM1 + MNXM10 + MNXM732880 in the cytosol_7. MNXR107413_c7, no gene assigned.
- MNXM1 + MNXM741173 + MNXM10 + MNXM741240 -> H2O + MNXM8 + MNXM735171 in the cytosol_7. MNXR146787_c7_r, encoded by HLX49_RS04905 and HLX49_RS04910.
- H2O + MNXM8 + MNXM732880 -> 2 MNXM1 + MNXM10 + MNXM731835 in the cytosol_7. MNXR101018_c7, encoded by HLX49_RS00725 or HLX49_RS03750.
- MNXM1 + MNXM10 + MNXM1467 -> MNXM8 + MNXM1137655 in the cytosol_7. MNXR195417_c7_r, encoded by HLX49_RS10600.
- MNXM8 + MNXM1137655 -> MNXM1 + MNXM10 + MNXM1467 in the cytosol_7. MNXR195417_c7, encoded by HLX49_RS09025.
- MNXM1 + MNXM10 + MNXM1137655 -> MNXM8 + MNXM3413 in the cytosol_7. MNXR195419_c7_r, encoded by HLX49_RS01180 or HLX49_RS06940.
- MNXM8 + MNXM3413 -> MNXM1 + MNXM10 + MNXM1137655 in the cytosol_7. MNXR195419_c7, encoded by HLX49_RS09025.
- 2 MNXM1 + MNXM10 + MNXM1021 -> H2O + MNXM8 + MNXM1410 in the cytosol_7. MNXR102248_c7_r, encoded by HLX49_RS00955 or HLX49_RS10760.
- H2O + MNXM8 + MNXM1410 -> 2 MNXM1 + MNXM10 + MNXM1021 in the cytosol_7. MNXR102248_c7, encoded by HLX49_RS01180 or HLX49_RS06940.